# Nitrogen metabolism - Wolbachia endosymbiont of Frankliniella intonsa
KEGG pathway wend00910
Organism: Wolbachia endosymbiont of Frankliniella intonsa (Prokaryotes > Bacteria > Alphaproteobacteria > Wolbachia)
The steps and any description are KEGG's general ones. This genome's genes are matched to them by orthology.
Class: Metabolism > Energy metabolism

Reactions
- Ammonia => L-Glutamine. ATP + L-Glutamate + Ammonia <=> ADP + Orthophosphate + L-Glutamine (R00253, EC 6.3.1.2). Catalysed by glutamine synthetase: M3L71_04455.
- L-Glutamate <=> Ammonia. L-Glutamate + NAD+ + H2O <=> 2-Oxoglutarate + Ammonia + NADH + H+ (R00243, EC 1.4.1.2). Catalysed by glutamate dehydrogenase: M3L71_04775.
